phospholipid biosynthesis CL(16:0/18:1(9Z)/14:0/18:1(9Z)) (PW001357)

Organism: Escherichia coli K-12 MG1655
Source: ECMDB

Proteins:
1-acyl-sn-glycerol-3-phosphate acyltransferase (plsC, b3018, P26647); Acyl carrier protein (acpP, b1094, P0A6A8); CDP-diacylglycerol--glycerol-3-phosphate 3-phosphatidyltransferase (pgsA, b1912, P0ABF8); CDP-diacylglycerol--serine O-phosphatidyltransferase (pssA, b2585, P23830); Cardiolipin synthase C (clsC, b1046, P75919); Glycerol-3-phosphate acyltransferase (plsB, b4041, P0A7A7); Glycerol-3-phosphate dehydrogenase [NAD(P)+] (gpsA, b3608, P0A6S7); Phosphatidate cytidylyltransferase (cdsA, b0175, P0ABG1); Phosphatidylglycerophosphatase A (pgpA, b0418, P18200); Phosphatidylglycerophosphatase B (pgpB, b1278, P0A924); Phosphatidylserine decarboxylase proenzyme (psd, b4160, P0A8K1)

Metabolites:
CDP-DG(19:1(9Z)/18:1(9Z)); CL(16:0/18:1(9Z)/14:0/18:1(9Z)); Carbon dioxide; Coenzyme A; Cytidine monophosphate; Cytidine triphosphate; DG(19:1(9Z)/18:1(9Z)/0:0); Dihydroxyacetone phosphate; Ethanolamine; Glycerol 3-phosphate; Hydrogen ion; L-Serine; LPA(18:1(9Z)/0:0); NADP; NADPH; Octadecenoyl-CoA (N-C18:1CoA); PE(14:0/16:0); PG(18:1(9Z)/18:1(9Z)); PGP(18:1(9Z)/18:1(9Z)); PS(14:0/16:0); PS(19:iso/18:1(9Z)); Phosphate; Pyrophosphate; Stearoyl-CoA; Water

Reactions of these enzymes among the pathway's metabolites:
1. Dihydroxyacetone phosphate + Hydrogen Ion + NADPH => NADP + Glycerol 3-phosphate; enzyme: Glycerol-3-phosphate dehydrogenase [NAD(P)+] (gpsA)
2. DG(19:1(9Z)/18:1(9Z)/0:0) + Hydrogen Ion + Cytidine triphosphate => Pyrophosphate + CDP-DG(19:1(9Z)/18:1(9Z)); enzyme: Phosphatidate cytidylyltransferase (cdsA)
3. CDP-DG(19:1(9Z)/18:1(9Z)) + Glycerol 3-phosphate => Hydrogen Ion + Cytidine monophosphate + PGP(18:1(9Z)/18:1(9Z)); enzyme: CDP-diacylglycerol--glycerol-3-phosphate 3-phosphatidyltransferase (pgsA)
4. PGP(18:1(9Z)/18:1(9Z)) + Water => Phosphate + PG(18:1(9Z)/18:1(9Z)); enzyme: Phosphatidylglycerophosphatase A (pgpA), Phosphatidylglycerophosphatase B (pgpB)
5. PS(14:0/16:0) + Hydrogen Ion => Carbon dioxide + PE(14:0/16:0); enzyme: Phosphatidylserine decarboxylase proenzyme (psd)
6. PG(18:1(9Z)/18:1(9Z)) + PE(14:0/16:0) => Ethanolamine + CL(16:0/18:1(9Z)/14:0/18:1(9Z)); enzyme: Cardiolipin synthase C (clsC)